Lactobacillus suebicus DSM 5007 = KCTC 3549 (Tjmoutinho/Lactobacillus): Glycine, serine and threonine metabolism
Organism: Paucilactobacillus suebicus DSM 5007 = KCTC 3549
21 reactions and 32 genes.
The model file names no subsystems; reactions are grouped by the subsystem or pathway that their identifiers have in BiGG, VMH, KEGG or MetaCyc, so a group may be only a fragment of its pathway.

1. ATP:L-aspartate 4-phosphotransferase (rxn00337_c), EC 2.7.2.4
   ATP + L-Aspartate <=> ADP + 4-Phospho-L-aspartate  (cytosol)
   Genes: 1423807_._3_._peg_._41 or 1423807_._3_._peg_._404

2. L-Aspartate-4-semialdehyde:NADP+ oxidoreductase (phosphorylating) (rxn01643_c), EC 1.2.1.11
   NADPH + H+ + 4-Phospho-L-aspartate => NADP + Phosphate + L-Aspartate4-semialdehyde  (cytosol)
   Genes: (1423807_._3_._peg_._1716 or 1423807_._3_._peg_._650) or (1423807_._3_._peg_._1716 or 1423807_._3_._peg_._650)

3. L-Homoserine:NAD+ oxidoreductase (rxn01301_c), EC 1.1.1.3
   NAD + L-Homoserine <=> NADH + H+ + L-Aspartate4-semialdehyde  (cytosol)
   Genes: 1423807_._3_._peg_._1749 or 1423807_._3_._peg_._1749

4. L-Homoserine:NADP+ oxidoreductase (rxn01302_c), EC 1.1.1.3
   NADP + L-Homoserine <=> NADPH + H+ + L-Aspartate4-semialdehyde  (cytosol)
   Genes: 1423807_._3_._peg_._1749 or 1423807_._3_._peg_._1749

5. ATP:(R)-glycerate 3-phosphotransferase (rxn01102_c), EC 2.7.1.31
   ATP + Glycerate <=> ADP + H+ + 3-Phosphoglycerate  (cytosol)
   Genes: 1423807_._3_._peg_._465 or 1423807_._3_._peg_._2466

6. 3-Phospho-D-glycerate:NAD+ 2-oxidoreductase (rxn01101_c), EC 1.1.1.95
   NAD + 3-Phosphoglycerate <=> NADH + H+ + 3-Phosphonooxypyruvate  (cytosol)
   Genes: 1423807_._3_._peg_._1105 or 1423807_._3_._peg_._1672 or 1423807_._3_._peg_._1729 or 1423807_._3_._peg_._217

7. 3-Phosphoserine:2-oxoglutarate aminotransferase (rxn02914_c), EC 2.6.1.52
   2-Oxoglutarate + phosphoserine <=> L-Glutamate + 3-Phosphonooxypyruvate  (cytosol)
   Genes: 1423807_._3_._peg_._1728

8. D-Glycerate:NADP+ 2-oxidoreductase (rxn01013_c), EC 1.1.1.79, 1.1.1.81
   NADP + Glycerate <=> NADPH + H+ + Hydroxypyruvate  (cytosol)
   Genes: 1423807_._3_._peg_._1134 or 1423807_._3_._peg_._1134

9. D-Glycerate:NAD+ 2-oxidoreductase (rxn01011_c), EC 1.1.1.26, 1.1.1.29, 1.1.1.81
   NAD + Glycerate <=> NADH + H+ + Hydroxypyruvate  (cytosol)
   Genes: 1423807_._3_._peg_._1134 or 1423807_._3_._peg_._1134 or 1423807_._3_._peg_._1134

10. ATP:L-homoserine O-phosphotransferase (rxn01300_c), EC 2.7.1.39
   ATP + L-Homoserine <=> ADP + H+ + O-Phospho-L-homoserine  (cytosol)
   Genes: 1423807_._3_._peg_._1748

11. O-phospho-L-homoserine phosphate-lyase (adding water;L-threonine-forming) (rxn01069_c), EC 4.2.3.1, 4.2.99.2
   H2O + O-Phospho-L-homoserine => Phosphate + L-Threonine  (cytosol)
   Genes: 1423807_._3_._peg_._1750

12. L-threonine ammonia-lyase (2-oxobutanoate-forming) (rxn00737_c), EC 4.3.1.19
   L-Threonine => NH3 + 2-Oxobutyrate  (cytosol)
   Genes: 1423807_._3_._peg_._1451

13. L-Arginine:glycine amidinotransferase (rxn00404_c), EC 2.1.4.1
   Glycine + L-Arginine <=> Ornithine + Glycocyamine  (cytosol)
   Genes: 1423807_._3_._peg_._315 or 1423807_._3_._peg_._557

14. rxn12191 (rxn12191_c), EC 1.1.1.-, 1.1.1.1
   NADP + Choline <=> NADPH + H+ + Betaine aldehyde  (cytosol)
   Genes: 1423807_._3_._peg_._1289 or 1423807_._3_._peg_._1370 or 1423807_._3_._peg_._1400 or 1423807_._3_._peg_._199 or 1423807_._3_._peg_._512 or 1423807_._3_._peg_._737

15. choline dehydrogenase (rxn10770_c), EC 1.1.1.1
   NAD + Choline <=> NADH + H+ + Betaine aldehyde  (cytosol)
   Genes: 1423807_._3_._peg_._1289 or 1423807_._3_._peg_._1370 or 1423807_._3_._peg_._1400 or 1423807_._3_._peg_._199 or 1423807_._3_._peg_._512 or 1423807_._3_._peg_._737

16. L-cystathionine cysteine-lyase (deaminating; 2-oxobutanoate-forming) (rxn00742_c), EC 4.4.1.1
   H2O + Cystathionine => NH3 + L-Cysteine + 2-Oxobutyrate  (cytosol)
   Genes: 1423807_._3_._peg_._1264 or 1423807_._3_._peg_._923

17. L-serine hydro-lyase (adding hydrogen sulfide, L-cysteine-forming) (rxn05909_c), EC 4.2.1.22
   L-Serine + H+ + H2S <=> H2O + L-Cysteine  (cytosol)
   Genes: 1423807_._3_._peg_._924

18. D-serine ammonia-lyase (rxn00166_c), EC 4.3.1.18
   D-Serine => NH3 + Pyruvate  (cytosol)
   Genes: 1423807_._3_._peg_._484

19. 5,10-Methylenetetrahydrofolate:glycine hydroxymethyltransferase (rxn00692_c), EC 2.1.2.1
   H2O + Glycine + 5-10-Methylenetetrahydrofolate <=> L-Serine + Tetrahydrofolate  (cytosol)
   Genes: 1423807_._3_._peg_._96

20. L-serine hydro-lyase [adding 1-C-(indol-3-yl)glycerol 3-phosphate; L-tryptophan and glyceraldehyde-3-phosphate-forming] (rxn01964_c), EC 4.2.1.20
   L-Serine + Indoleglycerol phosphate => H2O + L-Tryptophan + Glyceraldehyde3-phosphate  (cytosol)
   Genes: 1423807_._3_._peg_._549 and 1423807_._3_._peg_._550

21. S-aminomethyldihydrolipoylprotein:(6S)-tetrahydrofolate aminomethyltransferase (ammonia-forming) (rxn06600_c), EC 2.1.2.10
   Tetrahydrofolate + S-Aminomethyldihydrolipoylprotein => NH3 + 5-10-Methylenetetrahydrofolate + Dihydrolipolprotein  (cytosol)
   Genes: 1423807_._3_._peg_._1682